Organism: Methyloversatilis universalis Fam500
Category: Metabolite Pathway / Metabolic
Propagated by homology from SMP0001001

Description:
The biosynthesis of shikimate starts with D-Erythrose-4-phosphate getting transformed into 3-deoxy-D-arabino-heptulosonate-7-phosphate through a phospho-2-dehydro-3-deoxyheptonate aldolase. This is followed by a 3-dehydroquinate synthase converting the 3-deoxy-D-arabino-heptulosonate-7-phosphate into a 3-dehydroquinate which in turn is conveted to 3-dehydroshikimate through a 3-dehydroquinate dehydratase. A this point 3-dehydroshikimate can be turned into Shikimic acid through 2 different reactions involving an NADPH driven Quinate/shikimate dehydrogenase or a NADPH driven shikimate dehydrogenase 2. Shikimate can also be transported through a shikimate:H+ symporter.

Pathway: Secondary Metabolites: Shikimate Pathway (SMP0467897)